One subsystem of Path2Models BMID000000142795, a genome-scale metabolic model of Candidatus Kinetoplastibacterium crithidii TCC036E: 2 reactions and 2 genes.
The model assigns no subsystems; reactions are grouped by the KEGG pathway of their KEGG reaction, so a group may be only a fragment of its pathway. Arrows are two-way because the pipeline did not curate directions.

1. UDP-N-acetylmuramoyl-L-alanine:D-glutamate ligase(ADP-forming), EC 6.3.2.9
   H(+) + ADP + phosphate + UDP-N-acetylmuramoyl-L-alanyl-D-glutamate(4-) <-> UDP-N-acetylmuramoyl-L-alaninate(3-) + ATP + D-glutamate  (intracellular)
   Genes: CDEE_0896

2. UDP-N-acetylmuramate:L-alanine ligase (ADP-forming), EC 6.3.2.8
   H(+) + UDP-N-acetylmuramoyl-L-alaninate(3-) + ADP + phosphate <-> ATP + L-alanine zwitterion + UDP-N-acetyl-alpha-D-muramate  (intracellular)
   Genes: CDEE_0894

Subsystem: D-Glutamine and D-glutamate metabolism